seed.pwy32 in an organism or community that the file does not name
Subsystem of Bacillota_E_sp_3 (MetabioinfomicsLab/Sanguineti_2025_code), a genome-scale metabolic model of an organism or community that the file does not name. It holds 6 reactions and 2 genes.

reaction | equation | compartment | EC | gene rule | PMID
rxn00804_c0: L-leucine:NAD+ oxidoreductase(deaminating) | H2O + NAD + L-Leucine <=> H+ + NADH + NH3 + 4MOP | cytosol | 1.4.1.9 | mca_mca_bin_173119_contig_35183_2467_1421 | -
rxn01045_c0: L-Valine:NAD+ oxidoreductase(deaminating) | H2O + NAD + L-Valine <=> H+ + NADH + NH3 + 3-Methyl-2-oxobutanoate | cytosol | 1.4.1.9 | mca_mca_bin_173119_contig_35183_2467_1421 | -
rxn01573_c0: L-Isoleucine:NAD+ oxidoreductase(deaminating) | H2O + NAD + L-Isoleucine <=> H+ + NADH + NH3 + 3MOP | cytosol | 1.4.1.9 | mca_mca_bin_173119_contig_35183_2467_1421 | -
rxn02783_c0: (3R)-beta-Leucine:NAD+ oxidoreductase(deaminating) | H2O + NAD + L-beta-Leucine <=> H+ + NADH + NH3 + beta-Ketoisocaproate | cytosol | 1.4.1.9 | mca_mca_bin_173119_contig_35183_2467_1421 | -
rxn02889_c0: 3-Methylcrotonoyl-CoA:carbon-dioxide ligase (ADP-forming) | ATP + H2CO3 + Dimethylacryloyl-CoA => ADP + Phosphate + H+ + 3-Methylglutaconyl-CoA | cytosol | 6.4.1.4 | mca_mca_bin_173119_contig_171993_2549_4084 | -
rxn09896_c0: isoleucine dehydrogenase | H2O + NAD + L-Isoleucine <=> H+ + NADH + NH3 + (R)-2-Oxo-3-methylpentanoate | cytosol | 1.4.1.9 | mca_mca_bin_173119_contig_35183_2467_1421 | -

Genes: mca_mca_bin_173119_contig_35183_2467_1421, mca_mca_bin_173119_contig_171993_2549_4084